One subsystem of 182082.4 (emmamglass/Bacterial_Pathogens_GENRE_Database), a genome-scale metabolic model of Chlamydia pneumoniae TW-183: 3 reactions and 1 gene.
The model file names no subsystems; reactions are grouped by the subsystem or pathway that their identifiers have in BiGG, VMH, KEGG or MetaCyc, so a group may be only a fragment of its pathway.
Identifiers like rhj:HZY79_12550 are KEGG genes, often of other species, which seem to stand in for this genome's matching genes.

- 4-(Phosphonooxy)-threonine + NAD <-> 2-Amino-3-oxo-4-phosphonooxybutyrate + NADH + H+ in the cytosol. NAD-dependent threonine 4-phosphate dehydrogenase (EC 1.1.1.262), encoded by rhj:HZY79_12550.
- H+ + 2-Amino-3-oxo-4-phosphonooxybutyrate -> 3-Amino-2-oxopropyl phosphate + CO2 in the cytosol. rxn05116, encoded by rhj:HZY79_12550.
- ATP + Pyridoxol <-> Pyridoxine phosphate + ADP + H+ in the cytosol. Atp:Pyridoxine 5'-Phosphotransferase (EC 2.7.1.-, 2.7.1.35), no gene assigned.

Subsystem: Vitamin B6 metabolism